One subsystem of KBase model GCF_000196535.1, a genome-scale metabolic model of Mobiluncus curtisii ATCC 43063: 3 reactions and 2 genes.
The model file names no subsystems; reactions are grouped by the subsystem or pathway that their identifiers have in BiGG, VMH, KEGG or MetaCyc, so a group may be only a fragment of its pathway.

- NADP + GLCN <=> NADPH + H+ + 5-Dehydrogluconate in the cytosol. D-Gluconate:NADP+ 5-oxidoreductase (EC 1.1.1.69), encoded by HMPREF0573_RS03135.
- NADP + L-Idonate <=> NADPH + H+ + 5-Dehydrogluconate in the cytosol. L-Idonate:NADP oxidoreductase (EC 1.1.1.128, 1.1.1.264), encoded by HMPREF0573_RS03130.
- NAD + L-Idonate <=> NADH + H+ + 5-Dehydrogluconate in the cytosol. L-Idonate:NAD oxidoreductase (EC 1.1.1.264, 1.1.1.366), encoded by HMPREF0573_RS03130.

Genes: HMPREF0573_RS03135, HMPREF0573_RS03130

Subsystem: L-idonate degradation